L-proline biosynthesis I in Roseicyclus elongatus
Subsystem of Roseibacterium-elongatum (paromita98/RECONSTRUCTION-OF-GENOME-SCALE-METABOLIC-MODEL), a genome-scale metabolic model of Roseicyclus elongatus. It holds 9 reactions and 3 genes.

reaction | equation | compartment | EC | gene rule | PMID
rxn00179_c0: ATP:L-glutamate 5-phosphotransferase | ATP + L-Glutamate <=> ADP + L-Glutamyl 5-phosphate | cytosol | 2.7.2.11 | NZ_CP004372_1_2789274_2790368 | -
rxn02373_c0: L-glutamate-5-semialdehyde:NADP+ 5-oxidoreductase (phosphorylating) | H+ + NADPH + L-Glutamyl 5-phosphate => Phosphate + NADP + L-Glutamate5-semialdehyde | cytosol | 1.2.1.41 | NZ_CP004372_1_2790433_2791698 | -
rxn02374_c0: L-glutamate 5-semialdehyde dehydratase (spontaneous) | L-Glutamate5-semialdehyde => H2O + H+ + 1-Pyrroline-5-carboxylate | cytosol | - | - | -
rxn00929_c0: L-Proline:NAD+ 5-oxidoreductase | 2 H+ + NADH + 1-Pyrroline-5-carboxylate => NAD + L-Proline | cytosol | 1.5.1.2 | - | -
rxn13741_c0: proline oxidase | L-Proline + Ubiquinone-8 => H+ + 1-Pyrroline-5-carboxylate + Ubiquinol-8 | cytosol | 1.5.5.2 | NZ_CP004372_1_2948717_2951722 | -
rxn00931_c0: L-Proline:NADP+ 5-oxidoreductase | 2 H+ + NADPH + 1-Pyrroline-5-carboxylate => NADP + L-Proline | cytosol | 1.5.1.2 | - | -
rxn02356_c0: trans-4-Hydroxy-L-proline:NAD+ 5-oxidoreductase | NAD + trans-4-Hydroxy-L-proline => 2 H+ + NADH + 3-Hydroxy-L-1-pyrroline-5-carboxylate | cytosol | 1.5.1.2 | - | -
rxn02358_c0: trans-4-Hydroxy-L-proline:NADP+ 5-oxidoreductase | NADP + trans-4-Hydroxy-L-proline => 2 H+ + NADPH + 3-Hydroxy-L-1-pyrroline-5-carboxylate | cytosol | 1.5.1.2 | - | -
rxn02990_c0: (S)-4-Amino-5-oxopentanoate:NADP+ 5-oxidoreductase | NADPH + L-Glutamyl 1-phosphate => Phosphate + NADP + L-Glutamate1-semialdehyde | cytosol | 1.2.1.41 | NZ_CP004372_1_2790433_2791698 | -